One subsystem of Generated by homology with MetaCyc database (JunGeng/Microbiota-D3), a genome-scale metabolic model of Streptococcus anginosus C238: 3 reactions and 3 genes.

1. 3-hydroxy cis Delta5-dodecenoyl-[acp] dehydratase, EC 4.2.1.59
   O-[S-(3R)-hydroxy-(5Z)-dodecenoylpantetheine-4'-phosphoryl]-L-serine residue => O-[S-(2E,5Z-dodecadienoylpantetheine)-4'-phosphoryl]-L-serine residue + H2O  (system)
   Genes: WP_003033788.1

2. trans-2-decenoyl-ACP isomerase;(2E)-dec-2-enoyl-[acp] isomerase;trans-2-decenoyl-[acyl-carrier-protein] isomerase;trans-2-decenoyl-[acyl-carrier protein] isomerase, EC 5.3.3.14
   O-(S-2E-decenoylpantetheine-4'-phosphoryl)-L-serine residue <=> Cis-delta-3-decenoyl-ACPs  (system)
   Genes: WP_003033822.1

3. (5Z)-3-oxo-dodec-5-enoyl-[acp] synthase;beta-keto-cis-Delta5-dodecenoyl-[acp] synthase, EC 2.3.1.179, 2.3.1.41
   Cis-delta-3-decenoyl-ACPs + Malonyl-acyl-carrierprotein- + H+ => Acyl carrier protein + CO2 + O-[S-3-oxo-(5Z-dodecenoylpantetheine)-4'-phosphoryl]-L-serine residue  (system)
   Genes: WP_020999462.1
   Evidence: PMID 11566998

Genes: WP_003033788.1, WP_003033822.1, WP_020999462.1

Subsystem: (5Z)-dodecenoate biosynthesis II